A KEGG organism pathway
Organism: Helicobacter pylori UM032 (Prokaryotes > Bacteria > Campylobacterota > Helicobacter)
Genes are placed on KEGG's reference pathway by orthology. The organism may not use every step.

Genes
* K747_04970: serine acetyltransferase [K00640; EC 2.3.1.30]

This pathway is Exopolysaccharide biosynthesis - Helicobacter pylori UM032.
KEGG pathway hpyr00543
Class: Metabolism > Glycan biosynthesis and metabolism
